One subsystem of model (KeitaS/drug), a genome-scale metabolic model of Escherichia coli str. K-12 substr. MG1655: 15 reactions and 15 genes.

1. homoserine O-succinyltransferase, EC 2.3.1.46
   L-Homoserine + Succinyl-CoA → CoA + O-Succinyl-L-homoserine  (cytoplasm)
   Genes: metA [b4013]

2. O-succinylhomoserine lyase (L-cysteine), EC 2.5.1.48
   L-Cysteine + O-Succinyl-L-homoserine → Succinate + H+ + L-Cystathionine  (cytoplasm)
   Genes: metB [b3939]

3. cystathionine b-lyase, EC 4.4.1.8
   L-Cystathionine + H2O → Pyruvate + Ammonium + L-Homocysteine  (cytoplasm)
   Genes: malY [b1622] or metC [b3008]

4. homocysteine S-methyltransferase, EC 2.1.1, 2.1.1.10
   L-Homocysteine + S-Adenosyl-L-methionine → L-Methionine + S-Adenosyl-L-homocysteine + H+  (cytoplasm)
   Genes: mmuM [b0261]

5. S-adenosylhomocysteine nucleosidase, EC 3.2.2.9
   H2O + S-Adenosyl-L-homocysteine → S-Ribosyl-L-homocysteine + Adenine  (cytoplasm)
   Genes: mtn [b0159]

6. S-ribosylhomocysteine cleavage enzyme, EC 4.4.1.21
   S-Ribosyl-L-homocysteine → 4,5-dihydroxy-2,3-pentanedione + L-Homocysteine  (cytoplasm)
   Genes: luxS [b2687]

7. 4,5-dihydroxy-2,3-pentanedione cyclization (spontaneous)
   4,5-dihydroxy-2,3-pentanedione → (2R,4S)-2-methyl-2,4-dihydroxydihydrofuran-3-one  (cytoplasm)
   Genes: none (spontaneous)

8. (2R,4S)-2-methyl-2,3,3,4-tetrahydroxytetrahydrofuran synthesis (spontaneous)
   (2R,4S)-2-methyl-2,4-dihydroxydihydrofuran-3-one + H2O → (2R,4S)-2-methyl-2,3,3,4-tetrahydroxytetrahydrofuran  (cytoplasm)
   Genes: none (spontaneous)

9. Homocysteine Methyltransferase, EC 2.1.1.10
   L-Homocysteine + S-Methyl-L-methionine → H+ + 2 L-Methionine  (cytoplasm)
   Genes: mmuM [b0261]

10. methionine adenosyltransferase, EC 2.5.1.6
   L-Methionine + ATP + H2O → Phosphate + Diphosphate + S-Adenosyl-L-methionine  (cytoplasm)
   Genes: metK [b2942]

11. methionine oxidation (spontaneous)
   Hydrogen peroxide + L-Methionine → H2O + L-Methionine Sulfoxide  (cytoplasm)
   Genes: none (spontaneous)

12. L-methionine-S-oxide reductase, EC 1.8.4.13, 1.8.4.14
   L-Methionine Sulfoxide + Reduced thioredoxin → H2O + L-Methionine + Oxidized thioredoxin  (cytoplasm)
   Genes: (msrA [b4219] and trxC [b2582]) or (msrA [b4219] and trxA [b3781]) or (bisC [b3551] and trxC [b2582]) or (bisC [b3551] and trxA [b3781])

13. methionine oxidation 2 (spontaneous)
   L-Methionine + Hydrogen peroxide → H2O + L-methionine-R-sulfoxide  (cytoplasm)
   Genes: none (spontaneous)

14. L-methionine-R-sulfoxide reductase, EC 1.8.4.14
   L-methionine-R-sulfoxide + Reduced thioredoxin → H2O + L-Methionine + Oxidized thioredoxin  (cytoplasm)
   Genes: (msrB [b1778] and trxC [b2582]) or (msrB [b1778] and trxA [b3781])

15. methionine synthase, EC 2.1.1.13
   L-Homocysteine + 5-Methyltetrahydrofolate → 5,6,7,8-Tetrahydrofolate + L-Methionine + H+  (cytoplasm)
   Genes: metH [b4019] or metE [b3829]

Genes: mtn, malY, metC, mmuM, metA, metK, metH, metE, msrA, trxC, trxA, bisC, msrB, luxS, metB

Subsystem: Methionine Metabolism